# beta-Alanine metabolism - Bacillus amyloliquefaciens TA208
KEGG pathway baz00410
Organism: Bacillus amyloliquefaciens TA208 (Prokaryotes > Bacteria > Bacilli > Bacillus)
The steps and any description are KEGG's general ones. This genome's genes are matched to them by orthology.
Class: Metabolism > Metabolism of other amino acids

## Reactions
- 3-Oxopropanoate => Acetyl-CoA. 3-Oxopropanoate + CoA + NAD+ <=> Acetyl-CoA + CO2 + NADH + H+ (R00705, EC 1.2.1.18, 1.2.1.27). Catalysed by malonate-semialdehyde dehydrogenase (acetylating) / methylmalonate-semialdehyde dehydrogenase: mmsA (BAMTA208_20030).
- 3-Oxopropanoate => Acetyl-CoA. 3-Oxopropanoate + CoA + NADP+ <=> Acetyl-CoA + CO2 + NADPH + H+ (R00706, EC 1.2.1.18). Catalysed by malonate-semialdehyde dehydrogenase (acetylating) / methylmalonate-semialdehyde dehydrogenase: mmsA.
- beta-Alanine <=> 3-Oxopropanoate. beta-Alanine + 2-Oxoglutarate <=> 3-Oxopropanoate + L-Glutamate (R00908, EC 2.6.1.19). Catalysed by 4-aminobutyrate aminotransferase / (S)-3-amino-2-methylpropionate transaminase / 5-aminovalerate transaminase: gabT (BAMTA208_01815).
- beta-Alanine => Pantothenate. ATP + (R)-Pantoate + beta-Alanine <=> AMP + Diphosphate + Pantothenate (R02473, EC 6.3.2.1). Catalysed by pantoate--beta-alanine ligase: panC (BAMTA208_05760).
- L-Aspartate => beta-Alanine. L-Aspartate <=> beta-Alanine + CO2 (R00489, EC 4.1.1.11). Catalysed by aspartate 1-decarboxylase: panD (BAMTA208_05765).
- 3-Aminopropanal => beta-Alanine. 3-Aminopropanal + NAD+ + H2O <=> beta-Alanine + NADH + H+ (R00904, EC 1.2.1.3). Catalysed by aldehyde dehydrogenase (NAD+): dhaS (BAMTA208_07510), aldX (BAMTA208_20080).
- 4-Aminobutyraldehyde => 4-Aminobutanoate. 4-Aminobutyraldehyde + NAD+ + H2O <=> 4-Aminobutanoate + NADH + H+ (R02549, EC 1.2.1.3). Catalysed by aldehyde dehydrogenase (NAD+): dhaS, aldX.
